Pathway: Protein export - Streptococcus pneumoniae TCH8431/19A (serotype 19A)
KEGG pathway snc03060
Organism: Streptococcus pneumoniae TCH8431/19A (serotype 19A) (Prokaryotes > Bacteria > Bacilli > Streptococcus)
Genes are placed on KEGG's reference pathway by orthology. The organism may not use every step.
Only part of this genome's gene assignments is listed here.
Class: Genetic Information Processing > Folding, sorting and degradation

## Genes
* secA (HMPREF0837_11944): preprotein translocase, SecA subunit [K03070; EC 7.4.2.8]
* secE (HMPREF0837_10004): preprotein translocase subunit SecE [K03073]
* secG (HMPREF0837_11515): preprotein translocase subunit SecG [K03075]
* secY (HMPREF0837_10541): preprotein translocase subunit SecY [K03076]
* lepB (HMPREF0837_10694): signal peptidase I [K03100; EC 3.4.21.89]
* lepB (HMPREF0837_11471): signal peptidase I [K03100; EC 3.4.21.89]
* lspA (HMPREF0837_11557): signal peptidase II [K03101; EC 3.4.23.36]
* ffh (HMPREF0837_11213): signal recognition particle protein [K03106; EC 3.6.5.4]
* ftsY (HMPREF0837_11257): fused signal recognition particle receptor [K03110]
